One subsystem of Model Exported from COBRA Toolbox (hongzhonglu/yeast_GEM_multi_omics_analysis), a genome-scale metabolic model of Saccharomyces cerevisiae S288C: 9 reactions and 10 genes.

1. 2-dehydropantoate 2-reductase
   2-dehydropantoate + H+ + NADPH -> (R)-pantoate + NADP(+)  (cytoplasm)
   Genes: PAN5

2. pantothenate synthase
   (R)-pantoate + ATP + beta-alanine -> (R)-pantothenate + AMP + diphosphate + H+  (cytoplasm)
   Genes: PAN6

3. pantothenate kinase
   (R)-pantothenate + ATP -> (R)-4'-phosphopantothenic acid + ADP + H+  (cytoplasm)
   Genes: CAB1

4. phosphopantothenate-cysteine ligase
   (R)-4'-phosphopantothenic acid + CTP + L-cysteine -> CMP + diphosphate + H+ + N-[(R)-4-phosphonopantothenoyl]-L-cysteine  (cytoplasm)
   Genes: CAB2

5. phosphopantothenoylcysteine decarboxylase
   H+ + N-[(R)-4-phosphonopantothenoyl]-L-cysteine -> carbon dioxide + pantetheine 4'-phosphate  (cytoplasm)
   Genes: CAB3 and SIS2 and VHS3

6. pantetheine-phosphate adenylyltransferase
   ATP + H+ + pantetheine 4'-phosphate -> 3'-dephospho-CoA + diphosphate  (cytoplasm)
   Genes: CAB4

7. dephospho-CoA kinase
   3'-dephospho-CoA + ATP -> ADP + coenzyme A + H+  (cytoplasm)
   Genes: CAB5

8. 3-methyl-2-oxobutanoate hydroxymethyltransferase
   3-methyl-2-oxobutanoate + 5,10-methylenetetrahydrofolate + H2O -> 2-dehydropantoate + THF  (cytoplasm)
   Genes: ECM31

9. panthetheine-phosphate adenylyltransferase
   ATP + H+ + pantetheine 4'-phosphate -> 3'-dephospho-CoA + diphosphate  (cytoplasm)

Subsystem: Pantothenate and coa biosynthesis